D-Glutamine and D-glutamate metabolism in an organism or community that the file does not name
Subsystem of bin40.fa_assembly.RAST.mdl (vicru93/Community-scale-metabolic-modelling-in-AD), a genome-scale metabolic model of an organism or community that the file does not name. It holds 3 reactions and 8 genes.
The model file names no subsystems; reactions are grouped by the subsystem or pathway that their identifiers have in BiGG, VMH, KEGG or MetaCyc, so a group may be only a fragment of its pathway.

1. UDP-N-acetylmuramate:L-alanine ligase (ADP-forming) (rxn02286_c0), EC 6.3.2.8
   ATP + L-Alanine + UDP-MurNAc → ADP + Phosphate + H+ + UDP-N-acetylmuramoyl-L-alanine  (cytosol)
   Genes: (bin40.fa_assembly.RAST.CDS.2444_mRNA and bin40.fa_assembly.RAST.CDS.2444) or (bin40.fa_assembly.RAST.CDS.403 and bin40.fa_assembly.RAST.CDS.403_mRNA)
   Rhea 23373, 23375; KEGG R03193; MetaNetX MNXR138901, MNXR141024

2. UDP-N-acetylmuramoyl-L-alanine:D-glutamate ligase(ADP-forming) (rxn02008_c0), EC 6.3.2.9
   ATP + D-Glutamate + UDP-N-acetylmuramoyl-L-alanine → ADP + Phosphate + H+ + UDP-N-acetylmuramoyl-L-alanyl-D-glutamate  (cytosol)
   Genes: bin40.fa_assembly.RAST.CDS.288_mRNA and bin40.fa_assembly.RAST.CDS.288
   Rhea 16430, 16432; KEGG R02783; MetaNetX MNXR138900, MNXR105038

3. glutamate racemase (rxn00193_c0), EC 5.1.1.3
   L-Glutamate ⇌ D-Glutamate  (cytosol)
   Genes: bin40.fa_assembly.RAST.CDS.1720 and bin40.fa_assembly.RAST.CDS.1720_mRNA
   Rhea 12816; KEGG R00260; MetaNetX MNXR100288